Lipopolysaccharide biosynthesis - Burkholderia thailandensis H0587
KEGG pathway btz00540
Organism: Burkholderia thailandensis H0587 (Prokaryotes > Bacteria > Betaproteobacteria > Burkholderia)
Projected from a reference pathway through KEGG orthologs, so not all of it need apply to this organism.
Class: Metabolism > Glycan biosynthesis and metabolism

Lipopolysaccharide (LPS) is the major component of the outer membrane of Gram-negative bacteria consisting of three domains: a hydrophobic anchor called lipid A, a non-repeating core oligosaccharide (OS) and a repetitive glycan polymer called O-antigen or O-polysaccharide (O-PS). The enzymes for the biosynthesis of lipid A are well conserved among Gram-negative bacterial species. The core OS connecting lipid A with O-antigen is divided into inner and outer parts. Five core types, K-12 and R1-R4, are identified in Escherichia coli, with the common inner part composed of Kdo (ketodeoxyoctulosonic acid) and Hep (heptose) residues and the outer part made of various sugar residues. O-antigen is the most variable part used for serotyping of pathogenic Escherichia coli, where about 170 types are known. All three domains are involved in toxicity, pathogenicity, antimicrobial resistance and other activities.

[KDO2-lipid A biosynthesis, Raetz pathway, LpxL-LpxM type (module M00060, partly present)]
1. UDP-N-acetyl-alpha-D-glucosamine => UDP-3-O-(3-hydroxytetradecanoyl)-N-acetylglucosamine. (3R)-3-Hydroxytetradecanoyl-[acyl-carrier protein] + UDP-N-acetyl-alpha-D-glucosamine <=> Acyl-carrier protein + UDP-3-O-(3-hydroxytetradecanoyl)-N-acetylglucosamine (R04567, EC 2.3.1.129). Catalysed by UDP-N-acetylglucosamine acyltransferase: lpxA (BTL_1724).
2. UDP-3-O-(3-hydroxytetradecanoyl)-N-acetylglucosamine => UDP-3-O-(3-hydroxytetradecanoyl)-D-glucosamine. UDP-3-O-(3-hydroxytetradecanoyl)-N-acetylglucosamine + H2O <=> UDP-3-O-(3-hydroxytetradecanoyl)-D-glucosamine + Acetate (R04587, EC 3.5.1.108). Catalysed by UDP-3-O-[3-hydroxymyristoyl] N-acetylglucosamine deacetylase: BTL_1033, lpxC (BTL_797).
3. UDP-3-O-(3-hydroxytetradecanoyl)-D-glucosamine => UDP-2,3-bis(3-hydroxytetradecanoyl)glucosamine. UDP-3-O-(3-hydroxytetradecanoyl)-D-glucosamine + (3R)-3-Hydroxytetradecanoyl-[acyl-carrier protein] <=> UDP-2,3-bis(3-hydroxytetradecanoyl)glucosamine + Acyl-carrier protein (R04550, EC 2.3.1.191). Catalysed by UDP-3-O-[3-hydroxymyristoyl] glucosamine N-acyltransferase: lpxD (BTL_1722).
4. UDP-2,3-bis(3-hydroxytetradecanoyl)glucosamine => Lipid X. UDP-2,3-bis(3-hydroxytetradecanoyl)glucosamine + H2O <=> UMP + Lipid X (R04549, EC 3.6.1.54). Catalysed by UDP-2,3-diacylglucosamine hydrolase: lpxH (BTL_1622).
5. UDP-2,3-bis(3-hydroxytetradecanoyl)glucosamine + Lipid X => Lipid A disaccharide. UDP-2,3-bis(3-hydroxytetradecanoyl)glucosamine + Lipid X <=> UDP + Lipid A disaccharide (R04606, EC 2.4.1.182). Catalysed by lipid-A-disaccharide synthase: lpxB (BTL_1725).
6. Lipid A disaccharide => 2,3,2'3'-Tetrakis(3-hydroxytetradecanoyl)-D-glucosaminyl-1,6-beta-D-glucosamine 1,4'-bisphosphate. ATP + Lipid A disaccharide <=> ADP + 2,3,2'3'-Tetrakis(3-hydroxytetradecanoyl)-D-glucosaminyl-1,6-beta-D-glucosamine 1,4'-bisphosphate (R04657, EC 2.7.1.130). Catalysed by tetraacyldisaccharide 4'-kinase: lpxK (BTL_2960).
7. 2,3,2'3'-Tetrakis(3-hydroxytetradecanoyl)-D-glucosaminyl-1,6-beta-D-glucosamine 1,4'-bisphosphate => 3-Deoxy-D-manno-octulosonyl-lipid IV(A). 2,3,2'3'-Tetrakis(3-hydroxytetradecanoyl)-D-glucosaminyl-1,6-beta-D-glucosamine 1,4'-bisphosphate + CMP-3-deoxy-D-manno-octulosonate <=> 3-Deoxy-D-manno-octulosonyl-lipid IV(A) + CMP (R04658, EC 2.4.99.12). Catalysed by 3-deoxy-D-manno-octulosonic-acid transferase: BTL_1165.
8. 3-Deoxy-D-manno-octulosonyl-lipid IV(A) => KDO2-lipid IVA. 3-Deoxy-D-manno-octulosonyl-lipid IV(A) + CMP-3-deoxy-D-manno-octulosonate <=> KDO2-lipid IVA + CMP (R05074, EC 2.4.99.13). Catalysed by 3-deoxy-D-manno-octulosonic-acid transferase: BTL_1165.
9. KDO2-lipid IVA => Lauroyl-KDO2-lipid IV(A). Dodecanoyl-[acyl-carrier protein] + KDO2-lipid IVA <=> Lauroyl-KDO2-lipid IV(A) + Acyl-carrier protein (R05146, EC 2.3.1.241). Catalysed by Kdo2-lipid IVA lauroyltransferase/acyltransferase: BTL_202.
10. Lauroyl-KDO2-lipid IV(A) => KDO2-lipid A. Reaction R05075. No gene is listed for this step.

[Further reactions]
- Lipid IVB => Deacyl-lipid IVB. Lipid IVB + H2O <=> Deacyl-lipid IVB + (R)-3-Hydroxymyristic acid (R12198, EC 3.1.1.-). Catalysed by lipid A 3-O-deacylase: BTL_3267.
- 2,3,2'3'-Tetrakis(3-hydroxytetradecanoyl)-D-glucosaminyl-1,6-beta-D-glucosamine 1,4'-bisphosphate => Deacyl-lipid IVA. 2,3,2'3'-Tetrakis(3-hydroxytetradecanoyl)-D-glucosaminyl-1,6-beta-D-glucosamine 1,4'-bisphosphate + H2O <=> Deacyl-lipid IVA + (R)-3-Hydroxymyristic acid (R12199, EC 3.1.1.-). Catalysed by lipid A 3-O-deacylase: BTL_3267.
- Octadecanoyl-[acyl-carrier protein] + H. pylori KDO2-lipid IVA <=> Stearoyl-KDO2-lipid IVA + Acyl-carrier protein (R12193, EC 2.3.1.-). Catalysed by Kdo2-lipid IVA lauroyltransferase/acyltransferase: BTL_202.
- 3-Deoxy-D-manno-octulosonyl-lipid IV(A) + CMP-3-deoxy-D-manno-octulosonate <=> Di[3-deoxy-D-manno-octulosonyl]-lipid IV(A) + CMP (R06285, EC 2.4.99.13). Catalysed by 3-deoxy-D-manno-octulosonic-acid transferase: BTL_1165.

[Other genes on the map]
- rfaC (BTL_1163): lipopolysaccharide heptosyltransferase I [K02841; EC 2.4.99.23]
- rfaC (BTL_1248): lipopolysaccharide heptosyltransferase I [K02841; EC 2.4.99.23]
- rfaF (BTL_3046): lipopolysaccharide heptosyltransferase II [K02843; EC 2.4.99.24]

[Compounds on the reference map, across all species]
UDP-N-acetyl-alpha-D-glucosamine; D-Ribulose 5-phosphate; Acyl-carrier protein; D-Arabinose 5-phosphate; 3-Deoxy-D-manno-octulosonate; Octadecanoyl-[acyl-carrier protein]; CMP-3-deoxy-D-manno-octulosonate; 3-Deoxy-D-manno-octulosonate 8-phosphate; UDP-2,3-bis(3-hydroxytetradecanoyl)glucosamine; UDP-3-O-(3-hydroxytetradecanoyl)-N-acetylglucosamine; Lipid X; 2,3,2'3'-Tetrakis(3-hydroxytetradecanoyl)-D-glucosaminyl-1,6-beta-D-glucosamine 1,4'-bisphosphate; Lipid A disaccharide; Dodecanoyl-[acyl-carrier protein]; Sedoheptulose 7-phosphate; Tetradecanoyl-[acp]; UDP-3-O-(3-hydroxytetradecanoyl)-D-glucosamine; 3-Deoxy-D-manno-octulosonyl-lipid IV(A); KDO2-lipid IVA; KDO2-lipid A; Lauroyl-KDO2-lipid IV(A); ADP-D-glycero-beta-D-manno-heptose; ADP-L-glycero-beta-D-manno-heptose; D-glycero-beta-D-manno-Heptose 7-phosphate; D-glycero-beta-D-manno-Heptose 1-phosphate; D-glycero-beta-D-manno-Heptose 1,7-bisphosphate; 4-O-Phospho-alpha-Kdo-(2->6)-lipid IVA; D-glycero-alpha-D-manno-Heptose 7-phosphate; D-glycero-alpha-D-manno-Heptose 1,7-bisphosphate; D-glycero-alpha-D-manno-Heptose 1-phosphate; GDP-D-glycero-alpha-D-manno-heptose; Lipid IIA; alpha-Kdo-(2->4)-alpha-Kdo-(2->6)-[4-P-L-Ara4N]-lipid A; (9Z)-Hexadec-9-enoyl-KDO2-lipid IV(A); KDO2-lipid A 1-diphosphate; PEtN-KDO2-lipid A; KDO2-lipid A 1-(2-aminoethyl diphosphate); KDO2-lipid A 1,4'-bis(2-aminoethyl diphosphate); Lipid IVB; Deacyl-lipid IVB; Deacyl-lipid IVA; H. pylori KDO2-lipid A; Palmitoleoyl-myristoyl-KDO2-lipid A; 3'-O-Deacylated KDO2-lipid A; C16-KDO2-lipid A; 1-Dephospho-KDO2-lipid A; 1-PEtN-KDO2-lipid A; 1-PEtN-KDO-lipid A; 4'-Dephosphorylated 1-PEtN-KDO-lipid A; H. pylori KDO-lipid A; Stearoyl-KDO2-lipid IVA; Lipid IIB; (S)-2-Hydroxymyristate-modified lipid A; H. pylori KDO2-lipid IVA

[Related pathways]
- Pentose phosphate pathway; Amino sugar and nucleotide sugar metabolism
